One subsystem of Eramosum.tcds.top3.gramPosN.cim8.manual (NoraBeier/cAAMsGEMs_of_SIHUMIx), a genome-scale metabolic model of an organism or community that the file does not name: 70 reactions and 61 genes.
The model file names no subsystems; reactions are grouped by the subsystem or pathway that their identifiers have in BiGG, VMH, KEGG or MetaCyc, so a group may be only a fragment of its pathway.

- 5'-Deoxyadenosine + H2O => 5'-deoxyribose + Adenine in the cytosol. 5'-deoxyadenosine nuclosidase, encoded by lcl_CP036346_1_prot_QMW74605_1_1529.
- L-Aspartate + H+ => Beta-Alanine + CO2 in the cytosol. Aspartate 1-decarboxylase (EC 4.1.1.11, 4.1.1.15), no gene assigned.
- L-Aspartate + Fumarate => H+ + Iminoaspartate + Succinate in the cytosol. L-aspartate oxidase (EC 1.5.99), encoded by lcl_CP036346_1_prot_QMW75692_1_2650.
- Dihydroxyacetone phosphate + Iminoaspartate => 2 H2O + Phosphate + Quinolinate in the cytosol. Quinolinate synthase (EC 2.5.1.72), encoded by lcl_CP036346_1_prot_QMW75693_1_2651.
- 2 H+ + 5-Phospho-alpha-D-ribose 1-diphosphate + Quinolinate => CO2 + Nicotinate D-ribonucleotide + Diphosphate in the cytosol. Nicotinate-nucleotide diphosphorylase (carboxylating) (EC 2.4.2.19), encoded by lcl_CP036346_1_prot_QMW75691_1_2649.
- H+ + O-Succinylbenzoyl-CoA => 1,4-dihydroxy-2-napthoyl-CoA + H2O in the cytosol. 1,4-dihydroxy-2-napthoyl-CoA synthase, no gene assigned.
- 1,4-dihydroxy-2-napthoyl-CoA + H2O => CoA + 1,4-Dihydroxy-2-naphthoate + H+ in the cytosol. 1,4-dihydroxy-2-napthoyl-CoA thioesterase, encoded by lcl_CP036346_1_prot_QMW74995_1_1936.
- 1,4-Dihydroxy-2-naphthoate + All-trans-Octaprenyl diphosphate + H+ => 2-Demethylmenaquinone 8 + CO2 + Diphosphate + Hydrogen in the cytosol. 1,4-dihydroxy-2-naphthoate octaprenyltransferase, no gene assigned.
- 2-Dehydropantoate + H+ + NADPH => NADP+ + (R)-Pantoate in the cytosol. 2-dehydropantoate 2-reductase (EC 1.1.1.169), encoded by lcl_CP036346_1_prot_QMW73596_1_472 or lcl_CP036346_1_prot_QMW75803_1_2763.
- Oxidized glutathione + H+ + NADPH <=> 2 Reduced glutathione + NADP+ in the cytosol. Glutathione oxidoreductase (EC 1.8.1.7), no gene assigned.
- GTP + H2O => 2-Amino-4-hydroxy-6-(erythro-1,2,3-trihydroxypropyl)dihydropteridine triphosphate + Formate + H+ in the cytosol. GTP cyclohydrolase I (EC 3.5.4.16), encoded by lcl_CP036346_1_prot_QMW73756_1_637.
- 2-Amino-4-hydroxy-6-(erythro-1,2,3-trihydroxypropyl)dihydropteridine triphosphate + H2O => Dihydroneopterin monophosphate + H+ + Diphosphate in the cytosol. Dihydroneopterin triphosphate pyrophosphatase (EC 3.6.1.67), encoded by lcl_CP036346_1_prot_QMW73341_1_211 or lcl_CP036346_1_prot_QMW74171_1_1078 or lcl_CP036346_1_prot_QMW74329_1_1245.
- Dihydroneopterin monophosphate + H2O => Dihydroneopterin + Phosphate in the cytosol. Dihydroneopterin monophosphate dephosphorylase (EC 3.6.1.-), encoded by lcl_CP036346_1_prot_QMW73341_1_211.
- ATP + GTP => AMP + Guanosine 3'-diphosphate 5'-triphosphate + H+ in the cytosol. GTP diphosphokinase (EC 2.7.6.5), encoded by lcl_CP036346_1_prot_QMW74479_1_1400.
- Guanosine 3'-diphosphate 5'-triphosphate + H2O => GTP + Diphosphate in the cytosol. Guanosine 3'-diphosphate 5'-triphosphate 3'-diphosphatase (EC 3.1.7.2), no gene assigned.
- 4-Amino-5-hydroxymethyl-2-methylpyrimidine + ATP => 4-Amino-2-methyl-5-phosphomethylpyrimidine + ADP + H+ in the cytosol. Hydroxymethylpyrimidine kinase (ATP) (EC 2.7.1.49), encoded by lcl_CP036346_1_prot_QMW75943_1_2910.
- 4-Amino-2-methyl-5-phosphomethylpyrimidine + ATP => 2-Methyl-4-amino-5-hydroxymethylpyrimidine diphosphate + ADP in the cytosol. Phosphomethylpyrimidine kinase (EC 2.7.4.7), encoded by lcl_CP036346_1_prot_QMW74315_1_1228 or lcl_CP036346_1_prot_QMW75821_1_2781 or lcl_CP036346_1_prot_QMW75943_1_2910.
- 2-Methyl-4-amino-5-hydroxymethylpyrimidine diphosphate + H2O => 4-Amino-2-methyl-5-phosphomethylpyrimidine + H+ + Phosphate in the cytosol. 2-Methyl-4-amino-5-hydroxymethylpyrimidine diphosphatase, encoded by lcl_CP036346_1_prot_QMW74754_1_1691.
- 2-Methyl-4-amino-5-hydroxymethylpyrimidine diphosphate + 4-Methyl-5-(2-phosphoethyl)-thiazole + H+ => Diphosphate + Thiamin monophosphate in the cytosol. Thiamine-phosphate diphosphorylase (EC 2.5.1.3), encoded by lcl_CP036346_1_prot_QMW76101_1_2908.
- ATP + Thiamin monophosphate => ADP + Thiamine diphosphate in the cytosol. Thiamine-phosphate kinase (EC 2.7.4.16), no gene assigned.
- Chorismate <=> Isochorismate in the cytosol. Isochorismate synthase (EC 5.4.4.2), no gene assigned.
- H2O + Isochorismate => 2,3-Dihydro-2,3-dihydroxybenzoate + Pyruvate in the cytosol. Isochorismatase (EC 3.3.2.1), encoded by lcl_CP036346_1_prot_QMW73994_1_893.
- 2,3-Dihydro-2,3-dihydroxybenzoate + NAD+ <=> 2,3-Dihydroxybenzoate + NADH in the cytosol. 2,3-dihydro-2,3-dihydroxybenzoate dehydrogenase (EC 1.3.1.28), encoded by lcl_CP036346_1_prot_QMW73620_1_496.
- Glyceraldehyde 3-phosphate + H+ + Pyruvate => CO2 + 1-deoxy-D-xylulose 5-phosphate in the cytosol. 1-deoxy-D-xylulose 5-phosphate synthase (EC 2.2.1.7), encoded by lcl_CP036346_1_prot_QMW74387_1_1304 or lcl_CP036346_1_prot_QMW74575_1_1499.
- 1-deoxy-D-xylulose 5-phosphate + H+ + NADPH => 2-C-methyl-D-erythritol 4-phosphate + NADP+ in the cytosol. 1-deoxy-D-xylulose reductoisomerase (EC 1.1.1.267), encoded by lcl_CP036346_1_prot_QMW74530_1_1453.
- 2-C-methyl-D-erythritol 4-phosphate + CTP + H+ => 4-(cytidine 5'-diphospho)-2-C-methyl-D-erythritol + Diphosphate in the cytosol. 2-C-methyl-D-erythritol 4-phosphate cytidylyltransferase (EC 2.7.7.60), encoded by lcl_CP036346_1_prot_QMW75964_1_2932.
- 4-(cytidine 5'-diphospho)-2-C-methyl-D-erythritol + ATP => 2-phospho-4-(cytidine 5'-diphospho)-2-C-methyl-D-erythritol + ADP + H+ in the cytosol. 4-(cytidine 5'-diphospho)-2-C-methyl-D-erythritol kinase (EC 2.7.1.148), encoded by lcl_CP036346_1_prot_QMW73321_1_190.
- 2-phospho-4-(cytidine 5'-diphospho)-2-C-methyl-D-erythritol => 2-C-methyl-D-erythritol 2,4-cyclodiphosphate + CMP in the cytosol. 2-C-methyl-D-erythritol 2,4-cyclodiphosphate synthase (EC 4.6.1.12), encoded by lcl_CP036346_1_prot_QMW75627_1_2585.
- 2-C-methyl-D-erythritol 2,4-cyclodiphosphate + NADH => 1-hydroxy-2-methyl-2-(E)-butenyl 4-diphosphate + H2O + NAD+ in the cytosol. 2C-methyl-D-erythritol 2,4 cyclodiphosphate dehydratase, encoded by lcl_CP036346_1_prot_QMW75095_1_2038.
- 1-hydroxy-2-methyl-2-(E)-butenyl 4-diphosphate + H+ + NADH => Dimethylallyl diphosphate + H2O + NAD+ in the cytosol. 1-hydroxy-2-methyl-2-(E)-butenyl 4-diphosphate reductase (dmpp) (EC 1.17.1.2), encoded by lcl_CP036346_1_prot_QMW74172_1_1079 or lcl_CP036346_1_prot_QMW75100_1_2043.
- Dimethylallyl diphosphate + Isopentenyl diphosphate => Geranyl diphosphate + Diphosphate in the cytosol. Dimethylallyltranstransferase (EC 2.5.1.1), encoded by lcl_CP036346_1_prot_QMW74574_1_1498.
- Geranyl diphosphate + Isopentenyl diphosphate => Farnesyl diphosphate + Diphosphate in the cytosol. Geranyltranstransferase (EC 2.5.1.10), encoded by lcl_CP036346_1_prot_QMW74574_1_1498.
- Farnesyl diphosphate + 5 Isopentenyl diphosphate => All-trans-Octaprenyl diphosphate + 5 Diphosphate in the cytosol. Octaprenyl pyrophosphate synthase (EC 2.5.1.90), no gene assigned.
- 1-hydroxy-2-methyl-2-(E)-butenyl 4-diphosphate + H+ + NADH => H2O + Isopentenyl diphosphate + NAD+ in the cytosol. 1-hydroxy-2-methyl-2-(E)-butenyl 4-diphosphate reductase (ipdp) (EC 1.17.1.2), encoded by lcl_CP036346_1_prot_QMW74172_1_1079 or lcl_CP036346_1_prot_QMW75100_1_2043.
- ATP + L-Threonine => ADP + H+ + L-Threonine O-3-phosphate in the cytosol. L threonine kinase (EC 2.7.1.177), encoded by lcl_CP036346_1_prot_QMW73888_1_777.
- ATP + NAD+ => ADP + H+ + NADP+ in the cytosol. NAD kinase (EC 2.7.1.23), encoded by lcl_CP036346_1_prot_QMW73835_1_722.
- ATP + Deamino-NAD+ + Ammonium => AMP + H+ + NAD+ + Diphosphate in the cytosol. NAD synthase (nh3) (EC 6.3.1.5, 6.3.5.1), encoded by lcl_CP036346_1_prot_QMW74416_1_1333 or lcl_CP036346_1_prot_QMW75314_1_2263.
- ATP + H+ + NMN => NAD+ + Diphosphate in the cytosol. Nicotinamide-nucleotide adenylyltransferase (EC 2.7.7.1, 2.7.7.18), encoded by lcl_CP036346_1_prot_QMW74608_1_1532.
- H2O + Nicotinamide => Nicotinate + Ammonium in the cytosol. Nicotinamidase (EC 3.5.1.19), encoded by lcl_CP036346_1_prot_QMW74647_1_1572.
- ATP + (R)-Pantothenate => D-4'-Phosphopantothenate + ADP + H+ in the cytosol. Pantothenate kinase (EC 2.7.1.33), encoded by lcl_CP036346_1_prot_QMW74637_1_1562.
- D-4'-Phosphopantothenate + CTP + L-Cysteine => N-((R)-4-Phosphopantothenoyl)-L-cysteine + CMP + H+ + Diphosphate in the cytosol. Phosphopantothenate-cysteine ligase (EC 6.3.2.5), encoded by lcl_CP036346_1_prot_QMW74636_1_1561.
- N-((R)-4-Phosphopantothenoyl)-L-cysteine + H+ => CO2 + Pantetheine 4'-phosphate in the cytosol. Phosphopantothenoylcysteine decarboxylase (EC 4.1.1.36), encoded by lcl_CP036346_1_prot_QMW74636_1_1561.
- ATP + H+ + Pantetheine 4'-phosphate => Dephospho-CoA + Diphosphate in the cytosol. Pantetheine-phosphate adenylyltransferase (EC 2.7.7.3), encoded by lcl_CP036346_1_prot_QMW74194_1_1101.
- ATP + Dephospho-CoA => ADP + CoA + H+ in the cytosol. Dephospho-CoA kinase (EC 2.7.1.24), encoded by lcl_CP036346_1_prot_QMW74077_1_981.
- ATP + Pyridoxamine => ADP + H+ + Pyridoxamine 5'-phosphate in the cytosol. Pyridoxamine kinase (EC 2.7.1.35), encoded by lcl_CP036346_1_prot_QMW74315_1_1228.
- H2O + O2 + Pyridoxamine 5'-phosphate => Hydrogen peroxide + Ammonium + Pyridoxal 5'-phosphate in the cytosol. Pyridoxamine 5'-phosphate oxidase (EC 1.4.3.5), encoded by lcl_CP036346_1_prot_QMW73875_1_762.
- H2O + Pyridoxal 5'-phosphate => Phosphate + Pyridoxal in the cytosol. Pyridoxal 5-phosphate phosphatase (EC 3.1.3.74), encoded by lcl_CP036346_1_prot_QMW73691_1_569 or lcl_CP036346_1_prot_QMW74248_1_1160 or lcl_CP036346_1_prot_QMW75085_1_2028 or lcl_CP036346_1_prot_QMW75616_1_2573.
- Glyceraldehyde 3-phosphate + L-Glutamine + D-Ribulose 5-phosphate <=> L-Glutamate + 3 H2O + H+ + Phosphate + Pyridoxal 5'-phosphate in the cytosol. Pyridoxal 5-phosphate synthase (EC 4.3.3.6), no gene assigned.
- ATP + Dihydropteroate + L-Glutamate => ADP + 7,8-Dihydrofolate + H+ + Phosphate in the cytosol. Dihydrofolate synthase (EC 6.3.2.12, 6.3.2.17), encoded by lcl_CP036346_1_prot_QMW74983_1_1924 or lcl_CP036346_1_prot_QMW75657_1_2615.
- 7,8-Dihydrofolate + H+ + NADPH <=> NADP+ + 5,6,7,8-Tetrahydrofolate in the cytosol. Dihydrofolate reductase (EC 1.5.1.3), encoded by lcl_CP036346_1_prot_QMW74285_1_1198 or lcl_CP036346_1_prot_QMW76084_1_1607.
- ATP + L-Glutamate + TRNA (Glu) => AMP + L-Glutamyl-tRNA(Glu) + Diphosphate in the cytosol. Glutamyl-tRNA synthetase (EC 6.1.1.17, 6.1.1.24), encoded by lcl_CP036346_1_prot_QMW74816_1_1755 or lcl_CP036346_1_prot_QMW75626_1_2584.
- L-Glutamyl-tRNA(Glu) + H+ + NADPH => L-Glutamate 1-semialdehyde + NADP+ + TRNA (Glu) in the cytosol. Glutamyl-tRNA reductase (EC 1.2.1.70), encoded by lcl_CP036346_1_prot_QMW73301_1_170.
- L-Glutamate 1-semialdehyde <=> 5-Amino-4-oxopentanoate in the cytosol. Glutamate-1-semialdehyde aminotransferase (EC 5.4.3.8), encoded by lcl_CP036346_1_prot_QMW73305_1_174.
- 2 5-Amino-4-oxopentanoate => 2 H2O + H+ + Porphobilinogen in the cytosol. Porphobilinogen synthase (EC 4.2.1.24), encoded by lcl_CP036346_1_prot_QMW73304_1_173.
- H2O + 4 Porphobilinogen => Hydroxymethylbilane + 4 Ammonium in the cytosol. Hydroxymethylbilane synthase (EC 2.5.1.61, 4.3.1.8), no gene assigned.
- Hydroxymethylbilane => H2O + Uroporphyrinogen III in the cytosol. Uroporphyrinogen-III synthase (EC 4.2.1.75), encoded by lcl_CP036346_1_prot_QMW73303_1_172.
- 2 S-Adenosyl-L-methionine + Uroporphyrinogen III => 2 S-Adenosyl-L-homocysteine + Dihydrosirohydrochlorin + H+ in the cytosol. Uroporphyrinogen methyltransferase (EC 2.1.1.107), encoded by lcl_CP036346_1_prot_QMW73303_1_172.
- Dihydrosirohydrochlorin + NAD+ => H+ + NADH + Sirohydrochlorin in the cytosol. Sirohydrochlorin dehydrogenase (NAD) (EC 1.3.1.76), encoded by lcl_CP036346_1_prot_QMW73306_1_175.
- Fe2+ + Sirohydrochlorin => 3 H+ + Siroheme in the cytosol. Sirohydrochlorin ferrochelatase (EC 4.99.1.4), encoded by lcl_CP036346_1_prot_QMW73306_1_175.
- 4 H+ + Uroporphyrinogen III => 4 CO2 + Coproporphyrinogen III in the cytosol. Uroporphyrinogen decarboxylase (uroporphyrinogen III) (EC 4.1.1.37), encoded by lcl_CP036346_1_prot_QMW73178_1_44.
- Coproporphyrinogen III + 2 H+ + O2 => 2 CO2 + 2 H2O + Protoporphyrinogen IX in the cytosol. Coproporphyrinogen oxidase (O2 required) (EC 1.3.3.3), encoded by lcl_CP036346_1_prot_QMW74892_1_1833.
- 1.5 O2 + Protoporphyrinogen IX => 3 H2O + Protoporphyrin in the cytosol. Protoporphyrinogen oxidase (aerobic) (EC 1.3.3.4), encoded by lcl_CP036346_1_prot_QMW73424_1_296.
- Fe2+ + Protoporphyrin => 2 H+ + Protoheme in the cytosol. Ferrochelatase (EC 4.99.1.1), no gene assigned.
- ATP + Riboflavin => ADP + FMN + H+ in the cytosol. Riboflavin kinase (EC 2.7.1.26), encoded by lcl_CP036346_1_prot_QMW74492_1_1413.
- ATP + FMN + H+ => FAD + Diphosphate in the cytosol. FMN adenylyltransferase (EC 2.7.7.2), encoded by lcl_CP036346_1_prot_QMW74492_1_1413.
- FMN + H+ + NADPH => Reduced FMN + NADP+ in the cytosol. FMN reductase (EC 1.5.1.-, 1.5.1.38, 1.5.1.39), encoded by lcl_CP036346_1_prot_QMW73714_1_594 or lcl_CP036346_1_prot_QMW74757_1_1694.
- 2-Succinyl-6-hydroxy-2,4-cyclohexadiene-1-carboxylate => H2O + O-Succinylbenzoate in the cytosol. O-succinylbenzoate-CoA synthase (EC 4.2.1.113), no gene assigned.
- O2 + Pyridoxine 5'-phosphate => Hydrogen peroxide + Pyridoxal 5'-phosphate in the cytosol. Pyridoxine 5'-phosphate oxidase (EC 1.4.3.5), encoded by lcl_CP036346_1_prot_QMW73875_1_762.
- H2O + Pyridoxine 5'-phosphate => Phosphate + Pyridoxine in the cytosol. Pyridoxine 5-phosphate phosphatase (EC 3.1.3.74), encoded by lcl_CP036346_1_prot_QMW75616_1_2573.
- ATP + Pyridoxine => ADP + H+ + Pyridoxine 5'-phosphate in the cytosol. Pyridoxine kinase (EC 2.7.1.35), encoded by lcl_CP036346_1_prot_QMW74315_1_1228.

Subsystem: Cofactor and Prosthetic Group Biosynthesis